AGORA 1.03 Porphyromonas gingivalis W83: Cell wall biosynthesis
Organism: Porphyromonas gingivalis W83
26 reactions and 13 genes.

1. N-acetylmuramoyl-L-alanine amidase, EC 3.5.1.28
   N-Acetyl-D-muramoyl-L-alanine + H2O → N-Acetyl-D-muramoate + L-alanine  (cytosol)
   Genes: 242619.13.peg.2015

2. UDP-N-acetylmuramoyl-L-alanine synthetase, EC 6.3.2.8
   L-alanine + ATP + UDP-N-acetylmuramate → ADP + H+ + phosphate + UDP-N-acetylmuramoyl-L-alanine  (cytosol)
   Genes: 242619.13.peg.566

3. UDP-N-acetylmuramoyl-L-alanyl-D-glutamate synthetase, EC 6.3.2.9
   ATP + D-Glutamate + UDP-N-acetylmuramoyl-L-alanine → ADP + H+ + phosphate + UDP-N-acetylmuramoyl-L-alanyl-D-glutamate  (cytosol)
   Genes: 242619.13.peg.563

4. UDP-N-acetylmuramoyl-L-alanyl-D-glutamyl-meso-2,6-diaminopimelate synthetase, EC 6.3.2.13
   meso-2,6-Diaminoheptanedioate + ATP + UDP-N-acetylmuramoyl-L-alanyl-D-glutamate → ADP + H+ + phosphate + UDP-N-acetylmuramoyl-L-alanyl-D-gamma-glutamyl-meso-2,6-diaminopimelate  (cytosol)
   Genes: 242619.13.peg.561

5. UDP-N-acetylmuramoyl-L-alanyl-D-glutamyl-meso-2,6-diaminopimeloyl-D-alanyl-D-alanine synthetase, EC 6.3.2.10
   D-Alanyl-D-alanine + ATP + UDP-N-acetylmuramoyl-L-alanyl-D-gamma-glutamyl-meso-2,6-diaminopimelate → ADP + H+ + phosphate + UDP-N-acetylmuramoyl-L-alanyl-D-glutamyl-meso-2,6-diaminopimeloyl-D-alanyl-D-alanine  (cytosol)
   Genes: 242619.13.peg.1089 or 242619.13.peg.1080

6. phospho-N-acetylmuramoyl-pentapeptide-transferase (meso-2,6-diaminopimelate), EC 2.7.8.13
   Undecaprenyl phosphate + UDP-N-acetylmuramoyl-L-alanyl-D-glutamyl-meso-2,6-diaminopimeloyl-D-alanyl-D-alanine → Undecaprenyl-diphospho-N-acetylmuramoyl-L-alanyl-D-glutamyl-meso-2,6-diaminopimeloyl-D-alanyl-D-alanine + UMP  (cytosol)
   Genes: 242619.13.peg.562

7. UDP-N-acetylglucosamine-N-acetylmuramyl-(pentapeptide)pyrophosphoryl-undecaprenol N-acetylglucosamine transferase, EC 2.4.1.227
   UDP-N-acetyl-alpha-D-glucosamine(2-) + Undecaprenyl-diphospho-N-acetylmuramoyl-L-alanyl-D-glutamyl-meso-2,6-diaminopimeloyl-D-alanyl-D-alanine → H+ + Undecaprenyl-diphospho-N-acetylmuramoyl-(N-acetylglucosamine)-L-ala-D-glu-meso-2,6-diaminopimeloyl-D-ala-D-ala + UDP  (cytosol)
   Genes: 242619.13.peg.565

8. Peptidoglycan subunit synthesis
   Peptidoglycan polymer (n-1 subunits) + H+ + Undecaprenyl-diphospho-N-acetylmuramoyl-(N-acetylglucosamine)-L-ala-D-glu-meso-2,6-diaminopimeloyl-D-ala-D-ala → Peptidoglycan polymer (n subunits) + CO2 + Undecaprenyl diphosphate  (cytosol)

9. undecaprenyl-diphosphatase
   H2O + Undecaprenyl diphosphate → H+ + phosphate + Undecaprenyl phosphate  (cytosol)
   Genes: 242619.13.peg.1523

10. UDP-N-acetylglucosamine:undecaprenylphosphate N-acetylglucosamine -1-phosphate transferase
   UDP-N-acetyl-alpha-D-glucosamine(2-) + Undecaprenyl phosphate → UMP + Undecaprenyl diphospho N-acetyl-glucosamine  (cytosol)
   Genes: 242619.13.peg.104

11. phospho-N-acetylmuramoyl-pentapeptide-transferase (gamma-glutamate), EC 2.7.8.13
   UDP-N-acetylmuramoyl-L-alanyl-gamma-D-glutamyl-L-lysyl-D-alanyl-D-alanine + Undecaprenyl phosphate → Undecaprenyl-diphospho-N-acetylmuramoyl-L-alanyl-gamma-D-glutamyl-L-lysyl-D-alanyl-D-alanine + UMP  (cytosol)
   Genes: 242619.13.peg.562

12. UDP-N-acetylglucosamine-N-acetylmuramyl-(pentapeptide)pyrophosphoryl-undecaprenol N-acetylglucosamine transferase, EC 2.4.1.227
   Undecaprenyl-diphospho-N-acetylmuramoyl-L-alanyl-gamma-D-glutamyl-L-lysyl-D-alanyl-D-alanine + UDP-N-acetyl-alpha-D-glucosamine(2-) → H+ + Undecaprenyl-diphospho-N-acetylmuramoyl-(N-acetylglucosamine)-L-alanyl-gamma-D-glutamyl-L-lysyl-D-alanyl-D-alanine + UDP  (cytosol)
   Genes: 242619.13.peg.565

13. glucosamine-1-phosphate N-acetyltransferase, EC 2.3.1.157, 2.3.1.4
   Acetyl-CoA + D-Glucosamine 1-phosphate → N-Acetyl-D-glucosamine 1-phosphate + CoA + H+  (cytosol)

14. phosphoglucosamine mutase, EC 5.4.2.10
   D-Glucosamine 1-phosphate ⇌ D-Glucosamine 6-phosphate  (cytosol)
   Genes: 242619.13.peg.1077

15. Stearoyl-glycerol-3-phosphate O-acyltransferase
   Glycerol 3-phosphate + Stearoyl-CoA (n-C18:0CoA) → 1-octadecanoyl-sn-glycerol 3-phosphate + CoA  (cytosol)

16. DTDP-4-Dehydrorhamnose 3, 5-Epimerase, EC 5.1.3.13
   dTDP-4-dehydro-6-deoxy-alpha-D-glucose(2-) → dTDP-4-dehydro-6-deoxy-L-mannose(2-)  (cytosol)
   Genes: 242619.13.peg.1546

17. myristoyl-lipoteichoic acid synthesis (n=24), linked, N-acetylglucosamine substituted
   Myristoyllipoteichoic acid (n=24), linked, unsubstituted + 24 UDP-N-acetyl-alpha-D-glucosamine(2-) ⇌ 24 H+ + Myristoyllipoteichoic acid (n=24), linked, N-acetyl-D-glucosamine + 24 UDP  (cytosol)
   Genes: 242619.13.peg.104

18. palmitoyl-lipoteichoic acid synthesis (n=24), linked, N-acetylglucosamine substituted
   Palmitoyllipoteichoic acid (n=24), linked, unsubstituted + 24 UDP-N-acetyl-alpha-D-glucosamine(2-) ⇌ 24 H+ + Palmitoyllipoteichoic acid (n=24), linked, N-acetyl-D-glucosamine + 24 UDP  (cytosol)
   Genes: 242619.13.peg.104

19. stearoyl-lipoteichoic acid synthesis (n=24), linked, N-acetylglucosamine substituted
   Stearoyllipoteichoic acid (n=24), linked, unsubstituted + 24 UDP-N-acetyl-alpha-D-glucosamine(2-) ⇌ 24 H+ + Stearoyllipoteichoic acid (n=24), linked, N-acetyl-D-glucosamine + 24 UDP  (cytosol)
   Genes: 242619.13.peg.104

20. anteisopentadecanoyl-lipoteichoic acid synthesis (n=24), linked, N-acetylglucosamine substituted
   Anteisopentadecanoyllipoteichoic acid (n=24), linked, unsubstituted + 24 UDP-N-acetyl-alpha-D-glucosamine(2-) ⇌ Anteisopentadecanoyllipoteichoic acid (n=24), linked, N-acetyl-D-glucosamine + 24 H+ + 24 UDP  (cytosol)
   Genes: 242619.13.peg.104

21. anteisoheptadecanoyl-lipoteichoic acid synthesis (n=24), linked, N-acetylglucosamine substituted
   Anteisoheptadecanoyllipoteichoic acid (n=24), linked, unsubstituted + 24 UDP-N-acetyl-alpha-D-glucosamine(2-) ⇌ Anteisoheptadecanoyllipoteichoic acid (n=24), linked, N-acetyl-D-glucosamine + 24 H+ + 24 UDP  (cytosol)
   Genes: 242619.13.peg.104

22. isotetradecanoyl-lipoteichoic acid synthesis (n=24), linked, N-acetylglucosamine substituted
   Isotetradecanoyllipoteichoic acid (n=24), linked, unsubstituted + 24 UDP-N-acetyl-alpha-D-glucosamine(2-) ⇌ 24 H+ + Isotetradecanoyllipoteichoic acid (n=24), linked, N-acetyl-D-glucosamine + 24 UDP  (cytosol)
   Genes: 242619.13.peg.104

23. isopentadecanoyl-lipoteichoic acid synthesis (n=24), linked, N-acetylglucosamine substituted
   Isopentadecanoyllipoteichoic acid (n=24), linked, unsubstituted + 24 UDP-N-acetyl-alpha-D-glucosamine(2-) ⇌ 24 H+ + Isopentadecanoyllipoteichoic acid (n=24), linked, N-acetyl-D-glucosamine + 24 UDP  (cytosol)
   Genes: 242619.13.peg.104

24. isohexadecanoyl-lipoteichoic acid synthesis (n=24), linked, N-acetylglucosamine substituted
   Isohexadecanoyllipoteichoic acid (n=24), linked, unsubstituted + 24 UDP-N-acetyl-alpha-D-glucosamine(2-) ⇌ 24 H+ + Isohexadecanoyllipoteichoic acid (n=24), linked, N-acetyl-D-glucosamine + 24 UDP  (cytosol)
   Genes: 242619.13.peg.104

25. isoheptadecanoyl-lipoteichoic acid synthesis (n=24), linked, N-acetylglucosamine substituted
   Isoheptadecanoyllipoteichoic acid (n=24), linked, unsubstituted + 24 UDP-N-acetyl-alpha-D-glucosamine(2-) ⇌ 24 H+ + Isoheptadecanoyllipoteichoic acid (n=24), linked, N-acetyl-D-glucosamine + 24 UDP  (cytosol)
   Genes: 242619.13.peg.104

26. UDP-N-acetylenolpyruvoylglucosamine reductase, EC 1.3.1.98
   H+ + NADPH + UDP-N-acetyl-3-O-(1-carboxyvinyl)-D-glucosamine → NADP+ + UDP-N-acetylmuramate  (cytosol)
   Genes: 242619.13.peg.1326

Genes: 242619.13.peg.104, 242619.13.peg.2015, 242619.13.peg.562, 242619.13.peg.1077, 242619.13.peg.1546, 242619.13.peg.561, 242619.13.peg.565, 242619.13.peg.563, 242619.13.peg.566, 242619.13.peg.1326, 242619.13.peg.1523, 242619.13.peg.1089, 242619.13.peg.1080